One subsystem of ecoli (jotech/gapseq), a genome-scale metabolic model of an organism or community that the file does not name: 8 reactions and 7 genes.

1. L-Aspartate:2-oxoglutarate aminotransferase, EC 2.6.1.1, 2.6.1.57, 2.6.1.27
   2-Oxoglutarate + L-Aspartate <-> L-Glutamate + Oxaloacetate  (cytosol)
   Genes: NP_415448.1 or NP_418478.1 or YP_026247.1
   KEGG R00355; MetaNetX MNXR96079

2. L-Phenylalanine:2-oxoglutarate aminotransferase, EC 2.6.1.1, 2.6.1.57, 2.6.1.27
   2-Oxoglutarate + L-Phenylalanine <-> L-Glutamate + Phenylpyruvate  (cytosol)
   Genes: NP_415448.1 or NP_418478.1 or YP_026247.1
   MetaNetX MNXR102631

3. L-Tyrosine:2-oxoglutarate aminotransferase, EC 2.6.1.1, 2.6.1.57, 2.6.1.27
   2-Oxoglutarate + L-Tyrosine <-> L-Glutamate + p-hydroxyphenylpyruvate  (cytosol)
   Genes: NP_415448.1 or NP_418478.1 or YP_026247.1
   KEGG R00734; MetaNetX MNXR105000

4. L-Cysteine:2-oxoglutarate aminotransferase, EC 2.6.1.1, 2.6.1.57, 2.6.1.27
   2-Oxoglutarate + L-Cysteine <-> L-Glutamate + Mercaptopyruvate  (cytosol)
   Genes: NP_415448.1 or NP_418478.1 or YP_026247.1
   KEGG R00895, R00896; MetaNetX MNXR96990

5. L-Cysteate:2-oxoglutarate aminotransferase, EC 2.6.1.1, 2.6.1.57, 2.6.1.27
   2-Oxoglutarate + L-Cysteate <-> L-Glutamate + 3-Sulfopyruvate  (cytosol)
   Genes: NP_415448.1 or NP_418478.1 or YP_026247.1
   KEGG R02433; MetaNetX MNXR95161

6. 3-Sulfino-L-alanine:2-oxoglutarate aminotransferase, EC 2.6.1.1, 2.6.1.57, 2.6.1.27
   2-Oxoglutarate + 3-Sulfinoalanine <-> L-Glutamate + 3-Sulfinopyruvate  (cytosol)
   Genes: NP_415448.1 or NP_418478.1 or YP_026247.1
   KEGG R02619; MetaNetX MNXR107620

7. L-erythro-4-Hydroxyglutamate:2-oxoglutarate aminotransferase, EC 2.6.1.1, 2.6.1.57, 2.6.1.27
   2-Oxoglutarate + (2S,4R)-2-amino-4-hydroxypentanedioate <-> L-Glutamate + (2R)-2-hydroxy-4-oxopentanedioate  (cytosol)
   Genes: NP_415448.1 or NP_418478.1 or YP_026247.1

8. L-Aspartate ammonia-lyase, EC 4.3.1.1
   L-Aspartate -> NH3 + Fumarate  (cytosol)
   Genes: NP_416527.1 or NP_416128.1 or NP_416281.1 or NP_418562.4
   KEGG R00490; MetaNetX MNXR96099

Subsystem: L-glutamate degradation II